One subsystem of KB1 (AGStecher/OMM12-Resource), a genome-scale metabolic model of Enterococcus faecalis: 5 reactions and 2 genes.

reaction | equation | compartment | EC | gene rule | PMID
L-quinate:NAD+ 3-oxidoreductase | NAD + Quinate <-> H+ + NADH + 5-Dehydroquinate | cytosol | 1.1.1.282 | QQR12183_1 | -
3-Dehydroquinate hydro-lyase | 5-Dehydroquinate -> H2O + 3-Dehydroshikimate | cytosol | 4.2.1.10 | QQR13407_1 | -
Shikimate:NADP+ 3-oxidoreductase | NADP + Shikimate <-> H+ + NADPH + 3-Dehydroshikimate | cytosol | 1.1.1.282 | QQR12183_1 | -
shikimate:NAD+ 3-oxidoreductase | NAD + Shikimate <-> H+ + NADH + 3-Dehydroshikimate | cytosol | 1.1.1.282 | QQR12183_1 | -
L-quinate:NADP+ 3-oxidoreductase | NADP + Quinate <-> H+ + NADPH + 5-Dehydroquinate | cytosol | 1.1.1.282 | QQR12183_1 | -

Subsystem: quinate degradation II